streptomycin biosynthesis in an organism or community that the file does not name
Subsystem of 180_genome (pavan-kumar-s/community_modelling), a genome-scale metabolic model of an organism or community that the file does not name. It holds 5 reactions and 2 genes.

- Glucose-1-phosphate <=> D-glucose-6-phosphate in the cytosol. alpha-D-Glucose 1-phosphate 1,6-phosphomutase (EC 5.4.2.2, 2.7.5.1), encoded by NODE_1_1884211_1882682.
- Ribose 1-phosphate <=> ribose-5-phosphate in the cytosol. D-Ribose 1,5-phosphomutase (EC 5.4.2.7, 2.7.5.6), encoded by NODE_1_523095_521929 or NODE_1_1884211_1882682.
- alpha-D-Hexose 1-phosphate <=> alpha-D-Hexose 6-phosphate in the cytosol. alpha-D-Hexose 1-phosphate 1,6-phosphomutase (EC 5.4.2.2, 2.7.5.1), encoded by NODE_1_1884211_1882682.
- Glucose-1-phosphate <=> beta-D-Glucose 6-phosphate in the cytosol. alpha-D-glucose 1,6-phosphomutase (EC 5.4.2.2, 2.7.5.1), encoded by NODE_1_1884211_1882682.
- Ribose 1-phosphate <=> alpha-D-Ribose 5-phosphate in the cytosol. D-Ribose 1,5-phosphomutase (EC 5.4.2.7, 2.7.5.6), encoded by NODE_1_523095_521929 or NODE_1_1884211_1882682.

Genes: NODE_1_1884211_1882682, NODE_1_523095_521929